Unknown_SEED_model (yw595/SEED): Thiamine metabolism
Organism: Escherichia coli B41
5 reactions and 5 genes.
The model file names no subsystems; reactions are grouped by the subsystem or pathway that their identifiers have in BiGG, VMH, KEGG or MetaCyc, so a group may be only a fragment of its pathway.

1. 1-Deoxy-D-xylulose-5-phosphate pyruvate-lyase (carboxylating) (rxn03909), EC 2.2.1.7
   Pyruvate + H+ + Glyceraldehyde3-phosphate ⇌ CO2 + 1-deoxy-D-xylulose5-phosphate  (cytosol)
   Genes: peg.1297

2. ATP:thiamine phosphotransferase (rxn01538), EC 2.7.1.89
   ATP + Thiamin ⇌ ADP + Thiamine phosphate  (cytosol)
   Genes: peg.2040

3. ATP:thiamin-phosphate phosphotransferase (rxn00438), EC 2.7.4.16
   ATP + Thiamine phosphate ⇌ ADP + TPP  (cytosol)
   Genes: peg.1294

4. 2-Methyl-4-amino-5-hydroxymethylpyrimidine-diphosphate:4-methyl-5- (rxn02305), EC 2.5.1.3
   H+ + 4-Methyl-5--2-phosphoethyl-thiazole + 4-Amino-2-methyl-5-diphosphomethylpyrimidine ⇌ PPi + Thiamine phosphate  (cytosol)
   Genes: peg.327

5. ATP:4-methyl-5-(2-hydroxyethyl)-thiazole 2-phosphotransferase (rxn03075), EC 2.7.1.50
   ATP + 4-Methyl-5--2-hydroxyethyl-thiazole ⇌ ADP + 4-Methyl-5--2-phosphoethyl-thiazole  (cytosol)
   Genes: peg.3069